One subsystem of MegaModel for ASV00594;seqs=30734;samples=210 from 1 members (ModelSEED/MicrobiomeNotebooks), a genome-scale metabolic model of [Eubacterium] siraeum DSM 15702: 35 reactions and 43 genes.
The model file names no subsystems; reactions are grouped by the subsystem or pathway that their identifiers have in BiGG, VMH, KEGG or MetaCyc, so a group may be only a fragment of its pathway.

reaction | equation | compartment | EC | gene rule | PMID
Adenosylcobalamin transport via ABC system | Adenosylcobalamin [extracellular space] + ATP [cytosol] + Water [cytosol] -> Adenosylcobalamin [cytosol] + ADP [cytosol] + proton [cytosol] + hydrogenphosphate [cytosol] | several | - | 428128.7.1486_57_58.peg or 428128.7.1486_57_58.peg or 428128.7.1487_59.peg | -
L-arabinose transport via ABC system | L-arabinose [extracellular space] + ATP [cytosol] + Water [cytosol] -> L-arabinose [cytosol] + ADP [cytosol] + proton [cytosol] + hydrogenphosphate [cytosol] | several | 3.6.3.17 | 428128.7.peg.1024 | -
cadmium transport out via ABC system | Cadmium [cytosol] + ATP [cytosol] + Water [cytosol] -> Cadmium [extracellular space] + ADP [cytosol] + proton [cytosol] + hydrogenphosphate [cytosol] | several | 3.6.3.3, 3.6.3.46 | 428128.7.peg.1363 or 428128.7.peg.1957 or 428128.7.peg.280 | -
Cellobiose transport via ATP transporter | cellobiose [extracellular space] + ATP [cytosol] + Water [cytosol] -> ADP [cytosol] + cellobiose [cytosol] + proton [cytosol] + hydrogenphosphate [cytosol] | several | - | - | -
cobalt transport in/out via permease (no H+) | Co2+ [cytosol] <-> Co2+ [extracellular space] | several | - | 428128.7.peg.2235 | -
iron (II) transport via ABC system | ATP [cytosol] + Fe2+ [extracellular space] + Water [cytosol] -> Fe2+ [cytosol] + ADP [cytosol] + proton [cytosol] + hydrogenphosphate [cytosol] | several | - | (428128.7.peg.1435 and 428128.7.peg.989) or 428128.7.peg.1536 | -
iron (III) transport via ABC system | ATP [cytosol] + Fe3+ [extracellular space] + Water [cytosol] -> Fe3+ [cytosol] + ADP [cytosol] + proton [cytosol] + hydrogenphosphate [cytosol] | several | 3.6.3.30 | - | -
D-fructose transport via PEP:Pyr PTS | D-Fructose [extracellular space] + Phosphoenolpyruvate [cytosol] -> D-Fructose 1-phosphate [cytosol] + Pyruvate [cytosol] | several | - | (428128.7.peg.1366 and 428128.7.peg.1367 and 428128.7.peg.1368) or (428128.7.peg.1366 and 428128.7.peg.1368 and 428128.7.peg.224) | -
D-glucose transport via ABC system | ATP [cytosol] + D-glucose [extracellular space] + Water [cytosol] -> ADP [cytosol] + D-glucose [cytosol] + proton [cytosol] + hydrogenphosphate [cytosol] | several | 3.6.3.17 | 428128.7.peg.1024 | -
L-glutamate transport via ABC system | ATP [cytosol] + L-glutamate [extracellular space] + Water [cytosol] -> ADP [cytosol] + L-glutamate [cytosol] + proton [cytosol] + hydrogenphosphate [cytosol] | several | 3.6.3.21 | 428128.7.peg.665 | -
Gly-Cys ABC transporter | ATP [cytosol] + Gly-Cys [extracellular space] + Water [cytosol] -> ADP [cytosol] + Gly-Cys [cytosol] + proton [cytosol] + hydrogenphosphate [cytosol] | several | - | 428128.7.peg.1277 | -
Glycyl-L-tyrosine transport via ABC system | ATP [cytosol] + Glycyl-L-tyrosine [extracellular space] + Water [cytosol] -> ADP [cytosol] + Glycyl-L-tyrosine [cytosol] + proton [cytosol] + hydrogenphosphate [cytosol] | several | - | 428128.7.peg.1277 | -
hydrogen transport | Hydrogen [cytosol] <-> Hydrogen [extracellular space] | several | - | - | -
L-isoleucine transport via ABC system | ATP [cytosol] + Water [cytosol] + L-isoleucine [extracellular space] -> ADP [cytosol] + proton [cytosol] + L-isoleucine [cytosol] + hydrogenphosphate [cytosol] | several | - | 428128.7.1227_22.peg or 428128.7.1228_23.peg or 428128.7.1229_26.peg or 428128.7.1230_25.peg or 428128.7.1231_24.peg | -
L-leucine transport via ABC system | ATP [cytosol] + Water [cytosol] + L-leucine [extracellular space] -> ADP [cytosol] + proton [cytosol] + L-leucine [cytosol] + hydrogenphosphate [cytosol] | several | - | 428128.7.1227_22.peg or 428128.7.1228_23.peg or 428128.7.1229_26.peg or 428128.7.1230_25.peg or 428128.7.1231_24.peg | -
maltohexaose transport via ABC system | ATP [cytosol] + Water [cytosol] + Maltohexaose [extracellular space] -> ADP [cytosol] + proton [cytosol] + Maltohexaose [cytosol] + hydrogenphosphate [cytosol] | several | - | 428128.7.peg.1102 or (428128.7.peg.92 and 428128.7.peg.93 and 428128.7.peg.94) | -
Maltotriose transport via ABC system | ATP [cytosol] + Water [cytosol] + maltotriose [extracellular space] -> ADP [cytosol] + proton [cytosol] + maltotriose [cytosol] + hydrogenphosphate [cytosol] | several | 3.6.3 | 428128.7.peg.1102 and 428128.7.peg.92 and 428128.7.peg.93 and 428128.7.peg.94 | -
maltose transport via ABC system | ATP [cytosol] + Water [cytosol] + Maltose [extracellular space] -> ADP [cytosol] + proton [cytosol] + Maltose [cytosol] + hydrogenphosphate [cytosol] | several | 3.6.3.19 | 428128.7.peg.1024 or (428128.7.peg.1102 and 428128.7.peg.92 and 428128.7.peg.93 and 428128.7.peg.94) | -
mannotriose transport via ABC transporter | ATP [cytosol] + Water [cytosol] + mannotriose (beta-1,4) [extracellular space] -> ADP [cytosol] + proton [cytosol] + mannotriose (beta-1,4) [cytosol] + hydrogenphosphate [cytosol] | several | - | - | -
D-methionine transport via ABC system | ATP [cytosol] + Water [cytosol] + D-Methionine [extracellular space] -> D-Methionine [cytosol] + ADP [cytosol] + proton [cytosol] + hydrogenphosphate [cytosol] | several | - | 428128.7.peg.676 and 428128.7.peg.677 | -
L-methionine S-oxide transport via ABC system | ATP [cytosol] + Water [cytosol] + L-Methionine Sulfoxide [extracellular space] -> L-Methionine Sulfoxide [cytosol] + ADP [cytosol] + proton [cytosol] + hydrogenphosphate [cytosol] | several | - | 428128.7.peg.676 and 428128.7.peg.677 | -
L-methionine R-oxide transport via ABC system | L-methionine-R-sulfoxide [extracellular space] + ATP [cytosol] + Water [cytosol] -> L-methionine-R-sulfoxide [cytosol] + ADP [cytosol] + proton [cytosol] + hydrogenphosphate [cytosol] | several | - | 428128.7.peg.676 and 428128.7.peg.677 | -
L-methionine transport via ABC system | ATP [cytosol] + Water [cytosol] + L-methionine [extracellular space] -> ADP [cytosol] + proton [cytosol] + L-methionine [cytosol] + hydrogenphosphate [cytosol] | several | - | 428128.7.30_23.peg or 428128.7.675_23.peg or 428128.7.676_24.peg or 428128.7.677_25.peg | -
manganese transport via ABC system | ATP [cytosol] + Water [cytosol] + Mn2+ [extracellular space] -> Mn2+ [cytosol] + ADP [cytosol] + proton [cytosol] + hydrogenphosphate [cytosol] | several | 3.6.3.35 | - | -
pimelate transport via diffusion, reversible | Pimelate [extracellular space] <-> Pimelate [cytosol] | several | - | - | -
phosphate transport via ABC system | ATP [cytosol] + Water [cytosol] + hydrogenphosphate [extracellular space] -> ADP [cytosol] + proton [cytosol] + 2 hydrogenphosphate [cytosol] | several | 3.6.3.27 | 428128.7.peg.1543 and 428128.7.peg.1544 and 428128.7.peg.1545 and 428128.7.peg.1546 | -
sulfate transport in via proton symport | proton [extracellular space] + sulfate [extracellular space] <-> sulfate [cytosol] + proton [cytosol] | several | - | 428128.7.peg.1109 | -
thiamine transport via ABC system | ATP [cytosol] + Water [cytosol] + Thiamin [extracellular space] -> Thiamin [cytosol] + ADP [cytosol] + proton [cytosol] + hydrogenphosphate [cytosol] | several | - | 428128.7.1574_24.peg or 428128.7.2371_25.peg or 428128.7.2372_24.peg or 428128.7.2373_23.peg | -
L-tryptophan reversible transport via proton symport | proton [extracellular space] + L-tryptophan [extracellular space] <-> proton [cytosol] + L-tryptophan [cytosol] | several | - | - | -
L-valine transport via ABC system | ATP [cytosol] + Water [cytosol] + L-valine [extracellular space] -> ADP [cytosol] + proton [cytosol] + hydrogenphosphate [cytosol] + L-valine [cytosol] | several | - | 428128.7.1227_22.peg or 428128.7.1228_23.peg or 428128.7.1229_26.peg or 428128.7.1230_25.peg or 428128.7.1231_24.peg | -
zinc transport via ABC system | ATP [cytosol] + Water [cytosol] + Zinc [extracellular space] -> Zinc [cytosol] + ADP [cytosol] + proton [cytosol] + hydrogenphosphate [cytosol] | several | 3.6.3.5 | 428128.7.peg.929 and 428128.7.peg.930 and 428128.7.peg.931 | -
Copper transport via ABC system | Cu2+ [extracellular space] + ATP [cytosol] + Water [cytosol] -> Cu2+ [cytosol] + ADP [cytosol] + proton [cytosol] + hydrogenphosphate [cytosol] | several | 3.6.3.4 | 428128.7.peg.1363 or 428128.7.peg.1957 or 428128.7.peg.280 | -
Copper export via ATPase | ATP [cytosol] + Cu2+ [cytosol] + Water [cytosol] -> ADP [cytosol] + Cu2+ [extracellular space] + proton [cytosol] + hydrogenphosphate [cytosol] | several | 3.6.3, 3.6.3.4 | 428128.7.peg.1363 or 428128.7.peg.1957 or 428128.7.peg.280 | -
magnesium transport via ABC system | ATP [cytosol] + Water [cytosol] + magnesium [extracellular space] -> magnesium [cytosol] + ADP [cytosol] + proton [cytosol] + hydrogenphosphate [cytosol] | several | 3.6.3.2 | - | -
magnesium transport in/out via permease (no H+) | magnesium [cytosol] <-> magnesium [extracellular space] | several | - | 428128.7.peg.2235 | -

Genes: 428128.7.1486_57_58.peg, 428128.7.1487_59.peg, 428128.7.peg.1024, 428128.7.peg.1363, 428128.7.peg.1957, 428128.7.peg.280, 428128.7.peg.2235, 428128.7.peg.1435, 428128.7.peg.989, 428128.7.peg.1536, 428128.7.peg.1366, 428128.7.peg.1367, 428128.7.peg.1368, 428128.7.peg.224, 428128.7.peg.665, 428128.7.peg.1277, 428128.7.1227_22.peg, 428128.7.1228_23.peg, 428128.7.1229_26.peg, 428128.7.1230_25.peg, 428128.7.1231_24.peg, 428128.7.peg.1102, 428128.7.peg.92, 428128.7.peg.93, 428128.7.peg.94, 428128.7.peg.676, 428128.7.peg.677, 428128.7.30_23.peg, 428128.7.675_23.peg, 428128.7.676_24.peg, 428128.7.677_25.peg, 428128.7.peg.1543, 428128.7.peg.1544, 428128.7.peg.1545, 428128.7.peg.1546, 428128.7.peg.1109, 428128.7.1574_24.peg, 428128.7.2371_25.peg, 428128.7.2372_24.peg, 428128.7.2373_23.peg, 428128.7.peg.929, 428128.7.peg.930, 428128.7.peg.931

Subsystem: Transport